KBase model GCF_000006985.1: Pantothenate and CoA biosynthesis
Organism: Chlorobaculum tepidum TLS
11 reactions and 8 genes.
The model file names no subsystems; reactions are grouped by the subsystem or pathway that their identifiers have in BiGG, VMH, KEGG or MetaCyc, so a group may be only a fragment of its pathway.

1. CoA:apo-[acyl-carrier-protein] pantetheinephosphotransferase (rxn06023_c0), EC 2.7.8.-, 2.7.8.7
   CoA + apo-ACP ⇌ Adenosine 3-5-bisphosphate + ACP  (cytosol)
   Genes: CT1935

2. ATP:pantothenate 4'-phosphotransferase (rxn12510_c0), EC 2.7.1.33
   ATP + PAN ⇌ ADP + H+ + 4-phosphopantothenate  (cytosol)
   Genes: CT1408

3. (R)-4'-Phosphopantothenate:L-cysteine ligase (rxn09177_c0), EC 6.3.2.5
   CTP + L-Cysteine + 4-phosphopantothenate → PPi + CMP + 2 H+ + (R)-4'-Phosphopantothenoyl-L-cysteine  (cytosol)
   Genes: CT0207

4. N-[(R)-4'-Phosphopantothenoyl]-L-cysteine carboxy-lyase (rxn02341_c0), EC 4.1.1.36
   H+ + (R)-4'-Phosphopantothenoyl-L-cysteine → CO2 + Phosphopantetheine  (cytosol)
   Genes: CT0207

5. ATP:pantetheine-4'-phosphate adenylyltransferase (rxn02175_c0), EC 2.7.7.3
   ATP + Phosphopantetheine ⇌ PPi + Dephospho-CoA  (cytosol)
   Genes: CT0965

6. ATP:dephospho-CoA 3'-phosphotransferase (rxn00100_c0), EC 2.7.1.24
   ATP + Dephospho-CoA → ADP + CoA + H+  (cytosol)
   Genes: CT1209

7. (R)-4'-Phosphopantothenate:L-cysteine ligase (rxn12512_c0), EC 6.3.2.5, 6.3.2.51
   ATP + L-Cysteine + 4-phosphopantothenate → PPi + AMP + 2 H+ + (R)-4'-Phosphopantothenoyl-L-cysteine  (cytosol)
   Genes: CT0207

8. (R)-Pantoate:NADP+ 2-oxidoreductase (rxn01790_c0), EC 1.1.1.169
   NADP + Pantoate ⇌ NADPH + H+ + 2-Dehydropantoate  (cytosol)
   Genes: CT0616

9. 5,10-Methylenetetrahydrofolate:3-methyl-2-oxobutanoate hydroxymethyltransferase (rxn00912_c0), EC 2.1.2.11
   H2O + 3-Methyl-2-oxobutanoate + 5-10-Methylenetetrahydrofolate ⇌ Tetrahydrofolate + 2-Dehydropantoate  (cytosol)
   Genes: CT1341

10. 2,3-Dihydroxy-3-methylbutanoate:NADP+ oxidoreductase (isomerizing) (rxn02186_c0), EC 1.1.1.86
   NADPH + H+ + ALCTT ⇌ NADP + 2,3-Dihydroxy-isovalerate  (cytosol)
   Genes: CT0616

11. 2,3-Dihydroxy-3-methylbutanoate hydro-lyase (rxn00898_c0), EC 4.2.1.9
   2,3-Dihydroxy-isovalerate → H2O + 3-Methyl-2-oxobutanoate  (cytosol)
   Genes: CT0619